# Aminobenzoate degradation - Sphingopyxis sp. EG6
KEGG pathway speg00627
Organism: Sphingopyxis sp. EG6 (Prokaryotes > Bacteria > Alphaproteobacteria > Sphingopyxis)
Genes are placed on KEGG's reference pathway by orthology. The organism may not use every step.
Only part of this genome's gene assignments is listed here.
Class: Metabolism > Xenobiotics biodegradation and metabolism

Reactions:
* Crotonoyl-CoA => (S)-3-Hydroxybutanoyl-CoA. (S)-3-Hydroxybutanoyl-CoA <=> Crotonoyl-CoA + H2O (R03026, EC 4.2.1.17). Catalysed by enoyl-CoA hydratase: SPYCW_3108.
* Thiobenzamide => Thiobenzamide S-oxide. Thiobenzamide + Oxygen + NADPH + H+ <=> Thiobenzamide S-oxide + NADP+ + H2O (R07836, EC 1.14.13.-). Catalysed by monooxygenase: SPYCW_0850.
* Thiobenzamide S-oxide => Thiobenzamide S,S-dioxide. Thiobenzamide S-oxide + NADPH + H+ + Oxygen <=> Thiobenzamide S,S-dioxide + NADP+ + H2O (R07837, EC 1.14.13.-). Catalysed by monooxygenase: SPYCW_0850.
* Benzonitrile => Benzoate. Benzonitrile + 2 H2O <=> Benzoate + Ammonia (R05591, EC 3.5.5.1). Catalysed by nitrilase: SPYCW_1529.
* Benzamide => Benzoate. Benzamide + H2O <=> Benzoate + Ammonia (R05590, EC 3.5.1.4). Catalysed by amidase: SPYCW_0689.
